AGORA2 Streptococcus agalactiae GB00561: Fructose and mannose metabolism
Organism: Streptococcus agalactiae GB00561
16 reactions and 26 genes.

1. ATP:erythritol 4-phosphotransferase
   ATP + Erythritol <=> ADP + D-Erythritol 4-phosphate  (cytosol)
   Genes: glpK or SAG0330_RS121865

2. Fructose-2, 6-Bisphosphate 2-Phosphatase, EC 3.1.3.46
   beta-D-fructofuranose 2,6-bisphosphate(4-) + Water => D-Fructose 6-phosphate + hydrogenphosphate  (cytosol)
   Genes: SAG0330_RS112295
   KEGG R02731; MetaNetX MNXR99466

3. ADP:D-fructose-6-phosphate 1-phosphotransferase
   ADP + D-Fructose 6-phosphate <=> AMP + D-Fructose 1,6-bisphosphate + proton  (cytosol)
   Genes: SAG0330_RS114175 or WP_000065863.1

4. ITP:D-fructose-6-phosphate 1-phosphotransferase
   D-Fructose 6-phosphate + ITP(3-) <=> D-Fructose 1,6-bisphosphate + proton + IDP(3-)  (cytosol)
   Genes: SAG0330_RS115310

5. D-Fructose-6-phosphate D-erythrose-4-phosphate-lyase, EC 4.1.2.22
   D-Fructose 6-phosphate + hydrogenphosphate => Acetyl phosphate + D-Erythrose 4-phosphate + Water  (cytosol)
   Genes: SAG0330_RS115175
   MetaNetX MNXR84793

6. Mannose-6-Phosphate Isomerase, EC 5.3.1.8
   D-Mannose 6-phosphate <=> D-Fructose 6-phosphate  (cytosol)
   Genes: SAG0330_RS120790 or SAG0330_RS114515 or WP_001294263.1
   KEGG R01819; MetaNetX MNXR101382

7. UTP:D-Fructose-6-Phosphate 1-Phosphotransferase
   D-Fructose 6-phosphate + UTP => D-Fructose 1,6-bisphosphate + proton + UDP  (cytosol)
   Genes: SAG0330_RS115310
   MetaNetX MNXR105312

8. Fucokinase, EC 2.7.1.52
   ATP + L-fucose => ADP + L-Fucose 1-phosphate + proton  (cytosol)
   Genes: WP_000640752.1 or SAG0330_RS112365
   MetaNetX MNXR99595

9. Rhamnulose-1-phosphate aldolase, EC 4.1.2.19
   L-Rhamnulose 1-phosphate <=> Dihydroxyacetone phosphate + (S)-lactaldehyde  (cytosol)
   Genes: SAG0330_RS115175
   MetaNetX MNXR84117

10. D-Fructose 1-Phosphate D-Glyceraldehyde-3-Phosphate-Lyase, EC 4.1.2.13
   D-Fructose 1-phosphate <=> Dihydroxyacetone phosphate + D-Glyceraldehyde  (cytosol)
   Genes: SAG0330_RS114215
   Rhea 30854; KEGG R02568; MetaNetX MNXR99460

11. Triokinase, EC 2.7.1.28
   ATP + D-Glyceraldehyde => ADP + Glyceraldehyde 3-phosphate + proton  (cytosol)
   Genes: SAG0330_RS116040 or SAG0330_RS0111695 or SAG0330_RS120615 or SAG0330_RS115435 or WP_000869908.1 or SAG0330_RS116710
   KEGG R01059; MetaNetX MNXR104940

12. salicylaldehyde:NAD+ oxidoreductase
   Water + Nicotinamide adenine dinucleotide + Salicylaldehyde <=> 2 proton + Nicotinamide adenine dinucleotide - reduced + Salicylic acid, o-Hydroxybenzoic acid  (cytosol)
   Genes: WP_000542446.1 or SAG0330_RS116615

13. xylose isomerase, EC 5.3.1.5
   D-glucose <=> D-Fructose  (cytosol)
   Genes: QOR44_RS02235 or SAG0330_RS119055
   MetaNetX MNXR93649

14. Hexokinase (D-Fructose:ATP), EC 2.7.1.1, 2.7.1.4
   ATP + D-Fructose => ADP + D-Fructose 6-phosphate + proton  (cytosol)
   Genes: SAG0330_RS120795 or WP_000164273.1
   KEGG R00867; MetaNetX MNXR100614

15. Ketohexokinase, EC 2.7.1.3
   ATP + D-Fructose => ADP + D-Fructose 1-phosphate + proton  (cytosol)
   Genes: SAG0330_RS115080
   Rhea 18148; KEGG R00866; MetaNetX MNXR100936

16. UTP:D-Tagatose 6-phosphate 1-phosphotransferase
   D-Tagatose 6-phosphate + UTP <=> proton + D-Tagatose 1,6-biphosphate + UDP  (cytosol)
   Genes: SAG0330_RS115310

Genes: SAG0330_RS114175, WP_000065863.1, glpK, SAG0330_RS121865, SAG0330_RS115175, SAG0330_RS114215, SAG0330_RS112295, WP_000640752.1, SAG0330_RS112365, SAG0330_RS120795, WP_000164273.1, SAG0330_RS115310, SAG0330_RS115080, SAG0330_RS120790, SAG0330_RS114515, WP_001294263.1, WP_000542446.1, SAG0330_RS116615, SAG0330_RS116040, SAG0330_RS0111695, SAG0330_RS120615, SAG0330_RS115435, WP_000869908.1, SAG0330_RS116710, QOR44_RS02235, SAG0330_RS119055